One subsystem of Gut microbiome atlas model msp_0330, a genome-scale metabolic model of Firmicutes bacterium CAG:534 (metagenomic species pangenome msp_0330): 8 reactions.
The model file names no subsystems; reactions are grouped by the subsystem or pathway that their identifiers have in BiGG, VMH, KEGG or MetaCyc, so a group may be only a fragment of its pathway.

1. Butanoyl-CoA:orthophosphate butanoyltransferase, EC 2.3.1.19
   Phosphate + H+ + Butyryl-CoA <=> CoA + Butanoylphosphate  (cytosol)

2. ATP:butyrate 1-phosphotransferase, EC 2.7.2.7
   ADP + Butanoylphosphate => ATP + H+ + Butyrate  (cytosol)

3. 4-Hydroxybutanoate:NAD+ oxidoreductase, EC 1.1.1.61
   NADH + H+ + 4-Oxobutanoate => NAD + 4-Hydroxybutanoate  (cytosol)

4. acetyl-CoA: 4-hydroxybutanoate CoA transferase, EC 2.8.3.-
   Acetyl-CoA + 4-Hydroxybutanoate <=> Acetate + 4-Hydroxybutyryl-CoA  (cytosol)

5. 4-hydroxybutyryl-CoA dehydratase, EC 4.2.1.120
   4-Hydroxybutyryl-CoA <=> H2O + 3-Butenoyl-CoA  (cytosol)

6. Vinylacetyl-CoA delta3-delta2-isomerase, EC 5.3.3.3
   3-Butenoyl-CoA <=> Crotonyl-CoA  (cytosol)

7. (R,R)-Butane-2,3-diol:NAD+ oxidoreductase, EC 1.1.1.4
   NAD + BDOH <=> NADH + H+ + ACTN  (cytosol)

8. (S,S)-Butane-2,3-diol:NAD+ oxidoreductase, EC 1.1.1.76
   NADH + H+ + ACTN => NAD + (S,S)-2,3-Butanediol  (cytosol)

Subsystem: Butanoate metabolism